dTMP de novo biosynthesis (mitochondrial) in an organism or community that the file does not name
Subsystem of Mada106 (Talon-Jost/SynCom), a genome-scale metabolic model of an organism or community that the file does not name. It holds 10 reactions and 3 genes.

1. 5,10-Methylenetetrahydrofolate:dUMP C-methyltransferase, EC 2.1.1.45
   5-10-Methylenetetrahydrofolate + dUMP → Dihydrofolate + dTMP  (cytosol)
   Genes: gnl_DSMZ_unitig_0_quiver_consensus_2058529_2059344

2. TMDSf, EC 2.1.1.45
   5-10-Methylenetetrahydrofolate + dUMP + FMNH2 ⇌ H+ + FMN + Tetrahydrofolate + dTMP  (cytosol)
   Genes: gnl_DSMZ_unitig_0_quiver_consensus_2058529_2059344

3. 5,6,7,8-Tetrahydrofolate:NAD+ oxidoreductase, EC 1.5.1.3, 1.5.1.4
   NAD + Tetrahydrofolate ⇌ H+ + NADH + Dihydrofolate  (cytosol)
   Genes: gnl_DSMZ_unitig_0_quiver_consensus_2059839_2060309

4. 5,6,7,8-Tetrahydrofolate:NADP+ oxidoreductase, EC 1.5.1.3, 1.5.1.4
   NADP + Tetrahydrofolate ⇌ H+ + NADPH + Dihydrofolate  (cytosol)
   Genes: gnl_DSMZ_unitig_0_quiver_consensus_2059839_2060309

5. Dihydrofolate:NAD+ oxidoreductase, EC 1.5.1.3, 1.5.1.4
   NAD + Dihydrofolate ⇌ H+ + NADH + Folate  (cytosol)
   Genes: gnl_DSMZ_unitig_0_quiver_consensus_2059839_2060309

6. Dihydrofolate:NADP+ oxidoreductase, EC 1.5.1.3, 1.5.1.4
   H+ + NADPH + Folate → NADP + Dihydrofolate  (cytosol)
   Genes: gnl_DSMZ_unitig_0_quiver_consensus_2059839_2060309

7. 5,6,7,8-tetrahydrofolate:NADP+ oxidoreductase, EC 1.5.1.3, 1.5.1.4
   2 H+ + 2 NADPH + Folate → 2 NADP + Tetrahydrofolate  (cytosol)
   Genes: gnl_DSMZ_unitig_0_quiver_consensus_2059839_2060309

8. 5,10-Methylenetetrahydrofolate:glycine hydroxymethyltransferase, EC 2.1.2.1
   H2O + Glycine + 5-10-Methylenetetrahydrofolate ⇌ L-Serine + Tetrahydrofolate  (cytosol)
   Genes: gnl_DSMZ_unitig_0_quiver_consensus_829694_830938

9. 5,10-methylenetetrahydromethanopterin:glycine hydroxymethyltransferase, EC 2.1.2.1
   L-Serine + H4MPT → H2O + Glycine + 5,10-Methylenetetrahydromethanopterin  (cytosol)
   Genes: gnl_DSMZ_unitig_0_quiver_consensus_829694_830938

10. 5,6,7,8-Tetrahydrofolate:NAD+ oxidoreductase, EC 1.5.1.3, 1.5.1.4
   2 H+ + 2 NADH + Folate → 2 NAD + Tetrahydrofolate  (cytosol)
   Genes: gnl_DSMZ_unitig_0_quiver_consensus_2059839_2060309